# Cardiolipin Biosynthesis CL(i-14:0/18:2(9Z,11Z)/i-19:0/a-25:0) (SMP0702909)

Organism: Rattus norvegicus
Category: Metabolite Pathway / Metabolic
Propagated by homology from SMP0242322

## Description
Cardiolipin (CL) is an important component of the inner mitochondrial membrane where it constitutes about 20% of the total lipid composition. It is essential for the optimal function of numerous enzymes that are involved in mitochondrial energy metabolism (Wikipedia). Cardiolipin biosynthesis occurs mainly in the mitochondria, but there also exists an alternative synthesis route for CDP-diacylglycerol that takes place in the endoplasmic reticulum. This second route may supplement this pathway. All membrane-localized enzymes are coloured dark green in the image. First, dihydroxyacetone phosphate (or glycerone phosphate) from glycolysis is used by the cytosolic enzyme glycerol-3-phosphate dehydrogenase [NAD(+)] to synthesize sn-glycerol 3-phosphate. Second, the mitochondrial outer membrane enzyme glycerol-3-phosphate acyltransferase esterifies an acyl-group to the sn-1 position of sn-glycerol 3-phosphate to form 1-acyl-sn-glycerol 3-phosphate (lysophosphatidic acid or LPA). Third, the enzyme 1-acyl-sn-glycerol-3-phosphate acyltransferase converts LPA into phosphatidic acid (PA or 1,2-diacyl-sn-glycerol 3-phosphate) by esterifying an acyl-group to the sn-2 position of the glycerol backbone. PA is then transferred to the inner mitochondrial membrane to continue cardiolipin synthesis. Fourth, magnesium-dependent phosphatidate cytidylyltransferase catalyzes the conversion of PA into CDP-diacylglycerol. Fifth, CDP-diacylglycerol--glycerol-3-phosphate 3-phosphatidyltransferase synthesizes phosphatidylglycerophosphate (PGP). Sixth, phosphatidylglycerophosphatase and protein-tyrosine phosphatase dephosphorylates PGP to form phosphatidylglycerol (PG). Last, cardiolipin synthase catalyzes the synthesis of cardiolipin by transferring a phosphatidyl group from a second CDP-diacylglycerol to PG. It requires a divalent metal cation cofactor.

## References
PMID 15057822, PMID 22673903, PMID 15489334, PMID 15632090